fatty acid alpha-oxidation II in an organism or community that the file does not name
Subsystem of Fischerella-sp-NIES-3754 (paromita98/RECONSTRUCTION-OF-GENOME-SCALE-METABOLIC-MODEL), a genome-scale metabolic model of an organism or community that the file does not name. It holds 56 reactions and 9 genes.

reaction | equation | compartment | EC | gene rule | PMID
2,5-dioxopentanoate:NADP+ 5-oxidoreductase | H2O + NADP + 2,5-Dioxopentanoate <=> 2 H+ + 2-Oxoglutarate + NADPH | cytosol | 1.2.1.26 | NZ_AP017305_1_109127_107763 or NZ_AP017305_1_1502088_1500733 or NZ_AP017305_1_2874646_2876088 or NZ_AP017305_1_5547849_5546341 or NZ_AP017305_1_5583304_5581871 | -
Acetaldehyde:NAD+ oxidoreductase | H2O + NAD + Acetaldehyde => 2 H+ + NADH + Acetate | cytosol | 1.2.1.3, 1.1.1.70 | NZ_AP017305_1_109127_107772 or NZ_AP017305_1_1502088_1500733 or NZ_AP017305_1_2874649_2876100 or NZ_AP017305_1_5547849_5546341 or NZ_AP017305_1_5583298_5581862 | -
3-aminopropanal:NAD+ oxidoreductase | 2 H+ + NADH + beta-Alanine <=> H2O + NAD + 3-Aminopropanal | cytosol | 1.2.1.3, 1.1.1.70 | NZ_AP017305_1_109127_107772 or NZ_AP017305_1_1502088_1500733 or NZ_AP017305_1_2874649_2876100 or NZ_AP017305_1_5547849_5546341 or NZ_AP017305_1_5583298_5581862 | -
Butanoate:CoA ligase (AMP-forming) | ATP + CoA + Butyrate => PPi + H+ + AMP + Butyryl-CoA | cytosol | 6.2.1.3 | - | -
Palmitate:CoA ligase (AMP-forming) | ATP + CoA + Palmitate => PPi + H+ + AMP + Palmitoyl-CoA | cytosol | 6.2.1.3 | - | -
D-Glyceraldehyde:NAD+ oxidoreductase | H2O + NAD + D-Glyceraldehyde => 2 H+ + NADH + Glycerate | cytosol | 1.2.1.3, 1.1.1.70 | NZ_AP017305_1_109127_107772 or NZ_AP017305_1_1502088_1500733 or NZ_AP017305_1_2874649_2876100 or NZ_AP017305_1_5547849_5546341 or NZ_AP017305_1_5583304_5581871 | -
4-Aminobutyraldehyde:NAD+ oxidoreductase | H2O + NADP + 4-Aminobutanal => 2 H+ + NADPH + GABA | cytosol | 1.2.1.3, 1.1.1.70 | NZ_AP017305_1_109127_107772 or NZ_AP017305_1_1502088_1500733 or NZ_AP017305_1_2874649_2876100 or NZ_AP017305_1_5547849_5546341 or NZ_AP017305_1_5583304_5581871 | -
4-aminobutanal:NAD+ 1-oxidoreductase | H2O + NAD + 4-Aminobutanal => 2 H+ + NADH + GABA | cytosol | 1.2.1.3, 1.1.1.70 | NZ_AP017305_1_109127_107772 or NZ_AP017305_1_1502088_1500733 or NZ_AP017305_1_2874649_2876100 or NZ_AP017305_1_5547849_5546341 or NZ_AP017305_1_5583304_5581871 | -
Indole-3-acetaldehyde:NAD+ oxidoreductase | H2O + NAD + Indoleacetaldehyde <=> 2 H+ + NADH + Indoleacetate | cytosol | 1.2.1.3, 1.1.1.70 | NZ_AP017305_1_109127_107772 or NZ_AP017305_1_1502088_1500733 or NZ_AP017305_1_2874649_2876100 or NZ_AP017305_1_5547849_5546341 or NZ_AP017305_1_5583304_5581871 | -
2-Propyn-1-al:NAD+ oxidoreductase | H2O + NAD + 2-Propyn-1-al <=> 2 H+ + NADH + Propynoate | cytosol | 1.2.1.3, 1.1.1.70 | NZ_AP017305_1_109127_107772 or NZ_AP017305_1_1502088_1500733 or NZ_AP017305_1_2874649_2876100 or NZ_AP017305_1_5547849_5546341 or NZ_AP017305_1_5583304_5581871 | -
D-Glucuronolactone:NAD+ oxidoreductase | 2 H2O + NAD + Glucurone => 3 H+ + NADH + D-Glucarate | cytosol | 1.2.1.3, 1.1.1.70 | NZ_AP017305_1_109127_107772 or NZ_AP017305_1_1502088_1500733 or NZ_AP017305_1_2874649_2876100 or NZ_AP017305_1_5547849_5546341 or NZ_AP017305_1_5583304_5581871 | -
4-Trimethylammoniobutanal:NAD+ 1-oxidoreductase | H2O + NAD + 4-Trimethylammoniobutanal <=> 2 H+ + NADH + gamma-butyrobetaine | cytosol | 1.2.1.3, 1.1.1.70 | NZ_AP017305_1_109127_107763 or NZ_AP017305_1_1502088_1500733 or NZ_AP017305_1_2874649_2876100 or NZ_AP017305_1_5547849_5546341 or NZ_AP017305_1_5583298_5581862 | -
3,4-Dihydroxyphenylacetaldehyde:NAD+ oxidoreductase | H2O + NAD + Protocatechuatealdehyde <=> 2 H+ + NADH + Homoprotocatechuate | cytosol | 1.2.1.3, 1.1.1.70 | NZ_AP017305_1_109127_107772 or NZ_AP017305_1_1502088_1500733 or NZ_AP017305_1_2874649_2876100 or NZ_AP017305_1_5547849_5546341 or NZ_AP017305_1_5583292_5581853 | -
(S)-Methylmalonate semialdehyde:NAD+ oxidoreductase | H2O + NAD + 3-Oxo-2-methylpropanoate <=> 2 H+ + NADH + Methylmalonate | cytosol | 1.2.1.3, 1.1.1.70 | NZ_AP017305_1_109127_107772 or NZ_AP017305_1_1502088_1500733 or NZ_AP017305_1_2874649_2876100 or NZ_AP017305_1_5547849_5546341 or NZ_AP017305_1_5583304_5581871 | -
Imidazole acetaldehyde:NAD+ oxidoreductase | H2O + NAD + Imidazole acetaldehyde <=> 2 H+ + NADH + 4-Imidazoleacetate | cytosol | 1.2.1.3, 1.1.1.70 | NZ_AP017305_1_109127_107772 or NZ_AP017305_1_1502088_1500733 or NZ_AP017305_1_2874649_2876100 or NZ_AP017305_1_5547849_5546341 or NZ_AP017305_1_5583304_5581871 | -
3alpha,7alpha-Dihydroxy-5beta-cholestan-26-al:NAD+ oxidoreductase | H2O + NAD + 3alpha,7alpha-Dihydroxy-5beta-cholestan-26-al <=> 2 H+ + NADH + 3alpha,7alpha-Dihydroxy-5beta-cholestanate | cytosol | 1.2.1.3, 1.1.1.70 | NZ_AP017305_1_109127_107772 or NZ_AP017305_1_1502088_1500733 or NZ_AP017305_1_2874649_2876100 or NZ_AP017305_1_5547849_5546341 or NZ_AP017305_1_5583304_5581871 | -
3,4-Dihydroxymandelaldehyde:NAD+ oxidoreductase | H2O + NAD + 3,4-Dihydroxymandelaldehyde <=> 2 H+ + NADH + Dihydroxymandelic acid | cytosol | 1.2.1.3, 1.1.1.70 | NZ_AP017305_1_109127_107772 or NZ_AP017305_1_1502088_1500733 or NZ_AP017305_1_2874649_2876100 or NZ_AP017305_1_5547849_5546341 or NZ_AP017305_1_5583298_5581862 | -
3-Methoxy-4-hydroxyphenylglycolaldehyde:NAD+ oxidoreductase | H2O + NAD + 3-Methoxy-4-hydroxyphenylglycolaldehyde <=> 2 H+ + NADH + Vanillylmandelic acid | cytosol | 1.2.1.3, 1.1.1.70 | NZ_AP017305_1_109127_107772 or NZ_AP017305_1_1502088_1500733 or NZ_AP017305_1_2874649_2876100 or NZ_AP017305_1_5547849_5546341 or NZ_AP017305_1_5583298_5581862 | -
5-Hydroxyindoleacetaldehyde:NAD+ oxidoreductase | H2O + NAD + 5-Hydroxyindoleacetaldehyde <=> 2 H+ + NADH + 5-Hydroxyindoleacetate | cytosol | 1.2.1.3, 1.1.1.70 | NZ_AP017305_1_109127_107772 or NZ_AP017305_1_1502088_1500733 or NZ_AP017305_1_2874649_2876100 or NZ_AP017305_1_5547849_5546341 or NZ_AP017305_1_5583304_5581871 | -
N4-Acetylaminobutanal:NAD+ oxidoreductase | H2O + NAD + N4-Acetylaminobutanal <=> 2 H+ + NADH + 4-Acetamidobutanoate | cytosol | 1.2.1.3, 1.1.1.70 | NZ_AP017305_1_109127_107772 or NZ_AP017305_1_1502088_1500733 or NZ_AP017305_1_2874649_2876100 or NZ_AP017305_1_5547849_5546341 or NZ_AP017305_1_5583304_5581871 | -
Chloroacetaldehyde:NAD+ oxidoreductase | H2O + NAD + 2-Chloroethanal <=> 2 H+ + NADH + Chloroacetic acid | cytosol | 1.2.1.3, 1.1.1.70 | NZ_AP017305_1_109127_107772 or NZ_AP017305_1_1502088_1500733 or NZ_AP017305_1_2874649_2876100 or NZ_AP017305_1_5547849_5546341 or NZ_AP017305_1_5583304_5581871 | -
Aldehyde:NAD+ oxidoreductase | H2O + NAD + Perillaldehyde <=> 2 H+ + NADH + Perillic acid | cytosol | 1.2.1.3, 1.1.1.70 | NZ_AP017305_1_109127_107772 or NZ_AP017305_1_1502088_1500733 or NZ_AP017305_1_2874649_2876100 or NZ_AP017305_1_5547849_5546341 or NZ_AP017305_1_5583304_5581871 | -
FACOAL140(ISO) | ATP + CoA + fa1 => PPi + AMP + fa1coa | cytosol | 6.2.1.3 | - | -
FACOAL150(anteiso) | ATP + CoA + fa4 => PPi + AMP + fa4coa | cytosol | 6.2.1.3 | - | -
FACOAL150(ISO) | ATP + CoA + fa3 => PPi + AMP + fa3coa | cytosol | 6.2.1.3 | - | -
FACOAL160(ISO) | ATP + CoA + fa6 => PPi + AMP + fa6coa | cytosol | 6.2.1.3 | - | -
FACOAL170(anteiso) | ATP + CoA + fa12 => PPi + AMP + fa12coa | cytosol | 6.2.1.3 | - | -
FACOAL170(ISO) | ATP + CoA + fa11 => PPi + AMP + fa11coa | cytosol | 6.2.1.3 | - | -
acyl-coenzyme A ligase | ATP + CoA + Myristic acid => PPi + H+ + AMP + Myristoyl-CoA | cytosol | 6.2.1.3 | - | -
fatty-acid-CoA ligase (decanoate transport via vectoral Co-A coupling) | ATP [cytosol] + CoA [cytosol] + H+ [extracellular space] + Decanoate [extracellular space] => PPi [cytosol] + 2 H+ [cytosol] + AMP [cytosol] + Decanoyl-CoA [cytosol] | several | 6.2.1.3 | - | -
fatty-acid-CoA ligase (dodecanoate transport via vectoral Co-A coupling) | ATP [cytosol] + CoA [cytosol] + H+ [extracellular space] + ddca [extracellular space] => PPi [cytosol] + 2 H+ [cytosol] + AMP [cytosol] + Lauroyl-CoA [cytosol] | several | 6.2.1.3 | - | -
fatty-acid-CoA ligase (tetradecanoate transport via vectoral Co-A coupling) | ATP [cytosol] + CoA [cytosol] + H+ [extracellular space] + Myristic acid [extracellular space] => PPi [cytosol] + 2 H+ [cytosol] + AMP [cytosol] + Myristoyl-CoA [cytosol] | several | 6.2.1.3 | - | -
fatty-acid-CoA ligase (tetradecenoate transport via vectoral Co-A coupling) | ATP [cytosol] + CoA [cytosol] + H+ [extracellular space] + tetradecenoate [extracellular space] => PPi [cytosol] + H+ [cytosol] + AMP [cytosol] + Tetradecenoyl-CoA [cytosol] | several | 6.2.1.3 | - | -
fatty-acid-CoA ligase (hexadecanoate transport via vectoral Co-A coupling) | ATP [cytosol] + CoA [cytosol] + H+ [extracellular space] + Palmitate [extracellular space] => PPi [cytosol] + 2 H+ [cytosol] + AMP [cytosol] + Palmitoyl-CoA [cytosol] | several | 6.2.1.3 | - | -
fatty-acid-CoA ligase (hexadecenoate transport via vectoral Co-A coupling) | ATP [cytosol] + CoA [cytosol] + H+ [extracellular space] + hexadecenoate [extracellular space] => PPi [cytosol] + H+ [cytosol] + AMP [cytosol] + Hexadecenoyl-CoA [cytosol] | several | 6.2.1.3 | - | -
fatty-acid-CoA ligase (octadecanoate transport via vectoral Co-A coupling) | ATP [cytosol] + CoA [cytosol] + H+ [extracellular space] + ocdca [extracellular space] => PPi [cytosol] + 2 H+ [cytosol] + AMP [cytosol] + strcoa [cytosol] | several | 6.2.1.3 | - | -
fatty-acid-CoA ligase (octadecenoate transport via vectoral Co-A coupling) | ATP [cytosol] + CoA [cytosol] + H+ [extracellular space] + octadecenoate [extracellular space] => PPi [cytosol] + H+ [cytosol] + AMP [cytosol] + Octadecenoyl-CoA [cytosol] | several | 6.2.1.3 | - | -
fatty-acid-CoA ligase (hexanoate transport via vectoral Co-A coupling) | ATP [cytosol] + CoA [cytosol] + H+ [extracellular space] + Hexanoate [extracellular space] => PPi [cytosol] + 2 H+ [cytosol] + AMP [cytosol] + Hexanoyl-CoA [cytosol] | several | 6.2.1.3 | - | -
fatty-acid-CoA ligase (octanoate transport via vectoral Co-A coupling) | ATP [cytosol] + CoA [cytosol] + H+ [extracellular space] + octanoate [extracellular space] => PPi [cytosol] + 2 H+ [cytosol] + AMP [cytosol] + Octanoyl-CoA [cytosol] | several | 6.2.1.3 | - | -
fatty-acid--CoA ligase (octadecynoate) | ATP + CoA + octadecynoate => PPi + AMP + Octadecynoyl-CoA | cytosol | 6.2.1.3 | - | -
acyl-coenzyme A ligase | ATP + CoA + ocdca => PPi + H+ + AMP + strcoa | cytosol | 6.2.1.3 | - | -
acyl-coenzyme A ligase | ATP + CoA + ddca => PPi + H+ + AMP + Lauroyl-CoA | cytosol | 6.2.1.3 | - | -
fatty-acid--CoA ligase (decanoate), peroxisomal | ATP + CoA + Decanoate => PPi + H+ + AMP + Decanoyl-CoA | cytosol | 6.2.1.3 | - | -
1-octanal dehydrogenase (NAD+) | H2O + NAD + octanal <=> 2 H+ + NADH + octanoate | cytosol | 1.2.1.3, 1.1.1.70 | NZ_AP017305_1_109127_107772 or NZ_AP017305_1_1502088_1500733 or NZ_AP017305_1_2874649_2876100 or NZ_AP017305_1_5547849_5546341 or NZ_AP017305_1_5583304_5581871 | -
octanoyl-CoA ligase | ATP + CoA + octanoate => PPi + H+ + AMP + Octanoyl-CoA | cytosol | 6.2.1.3 | - | -
fatty aldehyde dehydrogenase | H2O + NAD + 1-Octanal <=> 2 H+ + NADH + octanoate | cytosol | 1.2.1.3, 1.1.1.70 | NZ_AP017305_1_109127_107772 or NZ_AP017305_1_1502088_1500733 or NZ_AP017305_1_2874649_2876100 or NZ_AP017305_1_5547849_5546341 or NZ_AP017305_1_5583304_5581871 | -
fatty-acid--CoA ligase (Iso-C16:1) | ATP + CoA + Fatty acid (Iso-C16:1) <=> PPi + H+ + AMP + Iso-C16:1 CoA | cytosol | 6.2.1.3 | - | -
fatty-acid--CoA ligase (anteiso-C17:1) | ATP + CoA + Fatty acid (Anteiso-C17:1) <=> PPi + H+ + AMP + Anteiso-C17:1 CoA | cytosol | 6.2.1.3 | - | -
fatty-acid--CoA ligase (Iso-C17:1) | ATP + CoA + Fatty acid (Iso-C17:1) <=> PPi + H+ + AMP + Iso-C17:1 CoA | cytosol | 6.2.1.3 | - | -
fatty-acid--CoA ligase (Iso-C14:0) | ATP + CoA + fa1 => PPi + AMP + Iso-C14:0 CoA | cytosol | 6.2.1.3 | - | -
fatty-acid--CoA ligase (anteiso-C15:0) | ATP + CoA + fa4 => PPi + AMP + Anteiso-C15:0 CoA | cytosol | 6.2.1.3 | - | -
fatty-acid--CoA ligase (Iso-C15:0) | ATP + CoA + fa3 => PPi + AMP + Iso-C15:0 CoA | cytosol | 6.2.1.3 | - | -
fatty-acid--CoA ligase (Iso-C16:0) | ATP + CoA + fa6 => PPi + AMP + Iso-C16:0 CoA | cytosol | 6.2.1.3 | - | -
fatty-acid--CoA ligase (Iso-C17:0) | ATP + CoA + fa11 => PPi + AMP + Iso-C17:0 CoA | cytosol | 6.2.1.3 | - | -
acyl coa transferase (c18:1(c9)) | ATP + CoA + Oleate => PPi + H+ + AMP + cis-octadec-9-enoyl-coa | cytosol | 6.2.1.3 | - | -
3-Butyn-1-al:NAD+ oxidoreductase | H2O + NAD + 3-Butyn-1-al <=> 2 H+ + NADH + 3-Butynoate | cytosol | 1.2.1.3, 1.1.1.70 | NZ_AP017305_1_109127_107772 or NZ_AP017305_1_1502088_1500733 or NZ_AP017305_1_2874649_2876100 or NZ_AP017305_1_5547849_5546341 or NZ_AP017305_1_5583304_5581871 | -